# Metabolic pathways - Staphylococcus hominis (part 6 of 6)
KEGG pathway shom01100
Organism: Staphylococcus hominis (Prokaryotes > Bacteria > Bacilli > Staphylococcus)
Genes are placed on KEGG's reference pathway by orthology. The organism may not use every step.

Further reactions:
- sn-Glycerol 3-phosphate <=> Glycerone phosphate. sn-Glycerol 3-phosphate + NAD+ <=> Glycerone phosphate + NADH + H+ (R00842, EC 1.1.1.94). Catalysed by glycerol-3-phosphate dehydrogenase (NAD(P)+): EGX58_10575.
- sn-Glycerol 3-phosphate <=> Glycerone phosphate. sn-Glycerol 3-phosphate + NADP+ <=> Glycerone phosphate + NADPH + H+ (R00844, EC 1.1.1.94). Catalysed by glycerol-3-phosphate dehydrogenase (NAD(P)+): EGX58_10575.
- sn-Glycerol 3-phosphate <=> Glycerol. ATP + Glycerol <=> ADP + sn-Glycerol 3-phosphate (R00847, EC 2.7.1.30). Catalysed by glycerol kinase: glpK (EGX58_00285).
- sn-Glycerol 3-phosphate <=> Glycerone phosphate. sn-Glycerol 3-phosphate + FAD <=> Glycerone phosphate + FADH2 (R00848, EC 1.1.5.3). Catalysed by glycerol-3-phosphate dehydrogenase: EGX58_00280.
- sn-Glycerol 3-phosphate <=> 1-Acyl-sn-glycerol 3-phosphate. Acyl phosphate + sn-Glycerol 3-phosphate <=> 1-Acyl-sn-glycerol 3-phosphate + Orthophosphate (R12241, EC 2.3.1.275). Catalysed by acyl phosphate:glycerol-3-phosphate acyltransferase: plsY (EGX58_11085).
- 1,2-Diacyl-sn-glycerol <=> Phosphatidate. ATP + 1,2-Diacyl-sn-glycerol <=> ADP + Phosphatidate (R02240, EC 2.7.1.107). Catalysed by diacylglycerol kinase (ATP): EGX58_08640.
- 1,2-Diacyl-sn-glycerol <=> 3-D-Glucosyl-1,2-diacylglycerol. UDP-glucose + 1,2-Diacyl-sn-glycerol <=> UDP + 3-D-Glucosyl-1,2-diacylglycerol (R02689, EC 2.4.1.315). Catalysed by processive 1,2-diacylglycerol beta-glucosyltransferase: EGX58_01805.
- 3-D-Glucosyl-1,2-diacylglycerol <=> Diglucosyldiacylglycerol. 3-D-Glucosyl-1,2-diacylglycerol + UDP-glucose <=> Diglucosyldiacylglycerol + UDP (R04377, EC 2.4.1.315). Catalysed by processive 1,2-diacylglycerol beta-glucosyltransferase: EGX58_01805.
- Diglucosyldiacylglycerol <=> Glycerophosphoglycoglycerolipid. Phosphatidylglycerol + Diglucosyldiacylglycerol <=> 1,2-Diacyl-sn-glycerol + Glycerophosphoglycoglycerolipid (R05081, EC 2.7.8.20). Catalysed by lipoteichoic acid synthase: EGX58_02695.
- alpha-Kojibiosyldiacylglycerol <=> Glycerophosphoglycoglycerolipid. Phosphatidylglycerol + alpha-Kojibiosyldiacylglycerol <=> 1,2-Diacyl-sn-glycerol + Glycerophosphoglycoglycerolipid (R10849, EC 2.7.8.20). Catalysed by lipoteichoic acid synthase: EGX58_02695.
- N-Acetyl-D-glucosamine 6-phosphate <=> D-Glucosamine 6-phosphate. N-Acetyl-D-glucosamine 6-phosphate + H2O <=> D-Glucosamine 6-phosphate + Acetate (R02059, EC 3.5.1.25). Catalysed by N-acetylglucosamine-6-phosphate deacetylase: nagA (EGX58_05230).
- N-Acetyl-D-glucosamine 6-phosphate <=> N-Acetyl-D-mannosamine 6-phosphate (R02087, EC 5.1.3.9). Catalysed by N-acylglucosamine-6-phosphate 2-epimerase: EGX58_05245.
- CDP-diacylglycerol <=> Phosphatidylglycerophosphate. CDP-diacylglycerol + sn-Glycerol 3-phosphate <=> CMP + Phosphatidylglycerophosphate (R01801, EC 2.7.8.5). Catalysed by CDP-diacylglycerol---glycerol-3-phosphate 3-phosphatidyltransferase: pgsA (EGX58_00370).
- Phosphatidylglycerophosphate <=> Phosphatidylglycerol. Phosphatidylglycerophosphate + H2O <=> Phosphatidylglycerol + Orthophosphate (R02029, EC 3.1.3.27). Catalysed by phosphatidylglycerophosphatase: EGX58_10015.
- Cardiolipin <=> Phosphatidylglycerol. 2 Phosphatidylglycerol <=> Cardiolipin + Glycerol (R07390, EC 2.7.8.-). Catalysed by cardiolipin synthase A/B: cls (EGX58_00220), cls (EGX58_08180).
- D-Glucose 6-phosphate <=> D-Glucose. ATP + D-Glucose <=> ADP + D-Glucose 6-phosphate (R00299, EC 2.7.1.2). Catalysed by glucokinase: EGX58_10265.
- D-Glucose 6-phosphate <=> D-Fructose 6-phosphate (R00771, EC 5.3.1.9). Catalysed by glucose-6-phosphate isomerase: EGX58_02010.
- D-Ornithine <=> 5-Amino-2-oxopentanoic acid. D-Ornithine + 2-Oxo acid <=> 5-Amino-2-oxopentanoic acid + D-Amino acid (R02459, EC 2.6.1.21). Catalysed by D-alanine transaminase: dat.
- Glutathione <=> Cys-Gly. Glutathione + H2O <=> Cys-Gly + L-Glutamate (R00494, EC 3.4.19.13). Catalysed by gamma-glutamyltranspeptidase / glutathione hydrolase: EGX58_06240.
- Cys-Gly <=> Glycine + L-Cysteine. Cys-Gly + H2O <=> L-Cysteine + Glycine (R00899, EC 3.4.11.1). Catalysed by leucyl aminopeptidase: EGX58_02110.
- Glutathione <=> (5-L-Glutamyl)-L-amino acid. Glutathione + L-Amino acid <=> Cys-Gly + (5-L-Glutamyl)-L-amino acid (R01262, EC 2.3.2.2). Catalysed by gamma-glutamyltranspeptidase / glutathione hydrolase: EGX58_06240.
- R-S-Glutathione <=> R-S-Cysteinylglycine. R-S-Glutathione + H2O <=> R-S-Cysteinylglycine + L-Glutamate (R03916, EC 2.3.2.2). Catalysed by gamma-glutamyltranspeptidase / glutathione hydrolase: EGX58_06240.
- R-S-Cysteinylglycine <=> S-Substituted L-cysteine. R-S-Cysteinylglycine + H2O <=> S-Substituted L-cysteine + Glycine (R04951, EC 3.4.11.1). Catalysed by leucyl aminopeptidase: EGX58_02110.
- Glutathione disulfide <=> Glutathione. 2 Glutathione + NADP+ <=> Glutathione disulfide + NADPH + H+ (R00115, EC 1.8.1.7). Catalysed by glutathione reductase (NADPH): EGX58_04965.
- Glutathione disulfide <=> Glutathione. Hydrogen peroxide + 2 Glutathione <=> Glutathione disulfide + 2 H2O (R00274, EC 1.11.1.9). Catalysed by glutathione peroxidase: EGX58_00260.
- L-Asparagine <=> L-Aspartate. L-Asparagine + H2O <=> L-Aspartate + Ammonia (R00485, EC 3.5.1.1). Catalysed by L-asparaginase: EGX58_10555.
- ITP <=> IMP. ITP + H2O <=> IMP + Diphosphate (R00720, EC 3.6.1.66). Catalysed by XTP/dITP diphosphohydrolase: EGX58_00985.
- ITP <=> IDP. ATP + IDP <=> ADP + ITP (R00722, EC 2.7.4.6). Catalysed by nucleoside-diphosphate kinase: EGX58_10600.
- Ethanol <=> Acetaldehyde. Ethanol + NADP+ <=> Acetaldehyde + NADPH + H+ (R00746, EC 1.1.1.2). Catalysed by alcohol dehydrogenase (NADP+): EGX58_04740.
- Ethanol <=> Acetaldehyde. Ethanol + NAD+ <=> Acetaldehyde + NADH + H+ (R00754, EC 1.1.1.1). Catalysed by S-(hydroxymethyl)glutathione dehydrogenase / alcohol dehydrogenase: EGX58_04730.
- D-Ribose <=> D-Ribose 5-phosphate. ATP + D-Ribose <=> ADP + D-Ribose 5-phosphate (R01051, EC 2.7.1.15). Catalysed by ribokinase: EGX58_05385.
- ADP-ribose <=> D-Ribose 5-phosphate. ADP-ribose + H2O <=> AMP + D-Ribose 5-phosphate (R01054, EC 3.6.1.13, 3.6.1.-). Catalysed by ADP-ribose diphosphatase: EGX58_10480.
- 2-Oxosuccinamate <=> Oxaloacetate. 2-Oxosuccinamate + H2O <=> Oxaloacetate + Ammonia (R00348, EC 3.5.1.3). Catalysed by omega-amidase: EGX58_08430.
- Acyl-[acyl-carrier protein] <=> trans-2,3-Dehydroacyl-[acyl-carrier protein]. Acyl-[acyl-carrier protein] + NADP+ <=> trans-2,3-Dehydroacyl-[acyl-carrier protein] + NADPH + H+ (R01404, EC 1.3.1.10). Catalysed by enoyl-[acyl-carrier protein] reductase I: fabI.
- Deoxycytidine <=> dCMP. dCMP + H2O <=> Deoxycytidine + Orthophosphate (R01664, EC 3.1.3.5). Catalysed by 2',3'-cyclic-nucleotide 2'-phosphodiesterase / 3'-nucleotidase / 5'-nucleotidase: EGX58_03505.
- Deoxycytidine <=> dCMP. ATP + Deoxycytidine <=> ADP + dCMP (R01666, EC 2.7.1.74). Catalysed by deoxyadenosine/deoxycytidine kinase: EGX58_03380.
- (R)-S-Lactoylglutathione <=> (R)-Lactate. (R)-S-Lactoylglutathione + H2O <=> Glutathione + (R)-Lactate (R01736, EC 3.1.2.6). Catalysed by hydroxyacylglutathione hydrolase: EGX58_10275.
- O-Acetyl-L-homoserine <=> L-Homoserine. Acetyl-CoA + L-Homoserine <=> CoA + O-Acetyl-L-homoserine (R01776, EC 2.3.1.31). Catalysed by homoserine O-acetyltransferase/O-succinyltransferase: EGX58_04425.
- O-Acetyl-L-homoserine <=> L-Homocysteine. O-Acetyl-L-homoserine + Thiosulfate + Thioredoxin + H+ <=> L-Homocysteine + Sulfite + Thioredoxin disulfide + Acetate (R02026). Catalysed by cystathionine gamma-synthase: EGX58_04260.
- Imidazole-4-acetaldehyde <=> Imidazole-4-acetate. Imidazole-4-acetaldehyde + NAD+ + H2O <=> Imidazole-4-acetate + NADH + H+ (R04065, EC 1.2.1.3). Catalysed by aldehyde dehydrogenase (NAD+): EGX58_06300, EGX58_08015.
- (S)-Lactaldehyde <=> (S)-Lactate. (S)-Lactaldehyde + NAD+ + H2O <=> (S)-Lactate + NADH + H+ (R01446, EC 1.2.1.22). Catalysed by lactaldehyde dehydrogenase / glycolaldehyde dehydrogenase: EGX58_06325.
- Nicotinamide-beta-riboside <=> Nicotinamide. Nicotinamide-beta-riboside + Orthophosphate <=> Nicotinamide + alpha-D-Ribose 1-phosphate (R02294, EC 2.4.2.1). Catalysed by purine-nucleoside phosphorylase: deoD.
- Nicotinamide-beta-riboside <=> Nicotinamide D-ribonucleotide. Nicotinamide D-ribonucleotide + H2O <=> Nicotinamide-beta-riboside + Orthophosphate (R02323, EC 3.1.3.5). Catalysed by 2',3'-cyclic-nucleotide 2'-phosphodiesterase / 3'-nucleotidase / 5'-nucleotidase: EGX58_03505.
- Nicotinamide D-ribonucleotide <=> NAD+. ATP + Nicotinamide D-ribonucleotide <=> Diphosphate + NAD+ (R00137, EC 2.7.7.18). Catalysed by nicotinate-nucleotide adenylyltransferase: EGX58_10035.
- Deoxycytidine <=> Deoxyuridine. Deoxycytidine + H2O <=> Deoxyuridine + Ammonia (R02485, EC 3.5.4.5). Catalysed by cytidine deaminase: cdd.
- Deoxyuridine <=> dUMP. ATP + Deoxyuridine <=> ADP + dUMP (R02099, EC 2.7.1.21). Catalysed by thymidine kinase: EGX58_08030.
- Deoxyuridine <=> dUMP. dUMP + H2O <=> Deoxyuridine + Orthophosphate (R02102, EC 3.1.3.5). Catalysed by 2',3'-cyclic-nucleotide 2'-phosphodiesterase / 3'-nucleotidase / 5'-nucleotidase: EGX58_03505.
- Deoxyuridine <=> Uracil. Deoxyuridine + Orthophosphate <=> Uracil + 2-Deoxy-D-ribose 1-phosphate (R02484, EC 2.4.2.2, 2.4.2.1). Catalysed by pyrimidine-nucleoside phosphorylase: EGX58_07940; purine-nucleoside phosphorylase: deoD.
- beta-D-Fructose 6-phosphate <=> alpha-D-Glucose 6-phosphate. alpha-D-Glucose 6-phosphate <=> beta-D-Fructose 6-phosphate (R02740, EC 5.3.1.9). Catalysed by glucose-6-phosphate isomerase: EGX58_02010.
- 2-Deoxy-D-ribose 1-phosphate <=> 2-Deoxy-D-ribose 5-phosphate (R02749, EC 5.4.2.7). Catalysed by phosphopentomutase: deoB.
- 2-Deoxy-D-ribose 5-phosphate <=> D-Glyceraldehyde 3-phosphate. 2-Deoxy-D-ribose 5-phosphate <=> D-Glyceraldehyde 3-phosphate + Acetaldehyde (R01066, EC 4.1.2.4). Catalysed by deoxyribose-phosphate aldolase: deoC (EGX58_07935).
- 2-Deoxy-D-ribose 5-phosphate <=> Deoxyribose. 2-Deoxy-D-ribose 5-phosphate + ADP <=> Deoxyribose + ATP (R02750, EC 2.7.1.15). Catalysed by ribokinase: EGX58_05385.
- 3-Oxoacyl-[acyl-carrier protein] <=> (3R)-3-Hydroxyacyl-[acyl-carrier protein]. (3R)-3-Hydroxyacyl-[acyl-carrier protein] + NADP+ <=> 3-Oxoacyl-[acyl-carrier protein] + NADPH + H+ (R02767, EC 1.1.1.100). Catalysed by 3-oxoacyl-[acyl-carrier protein] reductase: EGX58_00385, fabG, EGX58_05775.
- (3R)-3-Hydroxyacyl-[acyl-carrier protein] <=> trans-2,3-Dehydroacyl-[acyl-carrier protein]. (3R)-3-Hydroxyacyl-[acyl-carrier protein] <=> trans-2,3-Dehydroacyl-[acyl-carrier protein] + H2O (R10208, EC 4.2.1.59). Catalysed by 3-hydroxyacyl-[acyl-carrier-protein] dehydratase: EGX58_08130.
- UDP-N-acetylmuramoyl-L-alanine <=> UDP-N-acetylmuramoyl-L-alanyl-D-glutamate. ATP + UDP-N-acetylmuramoyl-L-alanine + D-Glutamate <=> ADP + Orthophosphate + UDP-N-acetylmuramoyl-L-alanyl-D-glutamate (R02783, EC 6.3.2.9). Catalysed by UDP-N-acetylmuramoylalanine--D-glutamate ligase: EGX58_00870.
- UDP-N-acetylmuramoyl-L-alanyl-D-glutamate <=> UDP-N-acetylmuramoyl-L-alanyl-gamma-D-glutamyl-L-lysine. ATP + UDP-N-acetylmuramoyl-L-alanyl-D-glutamate + L-Lysine <=> ADP + Orthophosphate + UDP-N-acetylmuramoyl-L-alanyl-gamma-D-glutamyl-L-lysine (R02786, EC 6.3.2.7). Catalysed by UDP-N-acetylmuramoyl-L-alanyl-D-glutamate-L-lysine ligase: murE (EGX58_01800).
- UDP-N-acetylmuramoyl-L-alanyl-gamma-D-glutamyl-L-lysine <=> UDPMurNAc(oyl-L-Ala-D-gamma-Glu-L-Lys-D-Ala-D-Ala). ATP + UDP-N-acetylmuramoyl-L-alanyl-gamma-D-glutamyl-L-lysine + D-Alanyl-D-alanine <=> ADP + Orthophosphate + UDPMurNAc(oyl-L-Ala-D-gamma-Glu-L-Lys-D-Ala-D-Ala) (R04573, EC 6.3.2.10). Catalysed by UDP-N-acetylmuramoyl-tripeptide--D-alanyl-D-alanine ligase: murF.
- UDPMurNAc(oyl-L-Ala-D-gamma-Glu-L-Lys-D-Ala-D-Ala) <=> MurAc(oyl-L-Ala-D-gamma-Glu-L-Lys-D-Ala-D-Ala)-diphospho-undecaprenol. UDPMurNAc(oyl-L-Ala-D-gamma-Glu-L-Lys-D-Ala-D-Ala) + di-trans,poly-cis-Undecaprenyl phosphate <=> UMP + MurAc(oyl-L-Ala-D-gamma-Glu-L-Lys-D-Ala-D-Ala)-diphospho-undecaprenol (R05629, EC 2.7.8.13). Catalysed by phospho-N-acetylmuramoyl-pentapeptide-transferase: EGX58_00875.
- MurAc(oyl-L-Ala-D-gamma-Glu-L-Lys-D-Ala-D-Ala)-diphospho-undecaprenol <=> Undecaprenyl-diphospho-N-acetylmuramoyl-(N-acetylglucosamine)-L-alanyl-gamma-D-glutamyl-L-lysyl-D-alanyl-D-alanine. MurAc(oyl-L-Ala-D-gamma-Glu-L-Lys-D-Ala-D-Ala)-diphospho-undecaprenol + UDP-N-acetyl-alpha-D-glucosamine <=> Undecaprenyl-diphospho-N-acetylmuramoyl-(N-acetylglucosamine)-L-alanyl-gamma-D-glutamyl-L-lysyl-D-alanyl-D-alanine + UDP (R05662, EC 2.4.1.227). Catalysed by UDP-N-acetylglucosamine--N-acetylmuramyl-(pentapeptide) pyrophosphoryl-undecaprenol N-acetylglucosamine transferase: EGX58_10810.
- Undecaprenyl-diphospho-N-acetylmuramoyl-(N-acetylglucosamine)-L-alanyl-gamma-D-glutamyl-L-lysyl-D-alanyl-D-alanine <=> Undecaprenyl-diphospho-N-acetylmuramoyl-(N-acetylglucosamine)-L-alanyl-D-isoglutaminyl-L-lysyl-D-alanyl-D-alanine. ATP + Undecaprenyl-diphospho-N-acetylmuramoyl-(N-acetylglucosamine)-L-alanyl-gamma-D-glutamyl-L-lysyl-D-alanyl-D-alanine + Ammonia <=> ADP + Orthophosphate + Undecaprenyl-diphospho-N-acetylmuramoyl-(N-acetylglucosamine)-L-alanyl-D-isoglutaminyl-L-lysyl-D-alanyl-D-alanine (R05030, EC 6.3.5.13). Catalysed by lipid II isoglutaminyl synthase (glutamine-hydrolysing): EGX58_08670; lipid II isoglutaminyl synthase (glutamine-hydrolysing): EGX58_08665.
- Undecaprenyl-diphospho-N-acetylmuramoyl-(N-acetylglucosamine)-L-alanyl-D-isoglutaminyl-L-lysyl-D-alanyl-D-alanine <=> Undecaprenyl-diphospho-N-acetylmuramoyl-(N-acetylglucosamine)-L-alanyl-D-isoglutaminyl-L-lysyl-(glycyl)-D-alanyl-D-alanine. Glycyl-tRNA(Gly) + Undecaprenyl-diphospho-N-acetylmuramoyl-(N-acetylglucosamine)-L-alanyl-D-isoglutaminyl-L-lysyl-D-alanyl-D-alanine <=> tRNA(Gly) + Undecaprenyl-diphospho-N-acetylmuramoyl-(N-acetylglucosamine)-L-alanyl-D-isoglutaminyl-L-lysyl-(glycyl)-D-alanyl-D-alanine (R08776, EC 2.3.2.16). Catalysed by peptidoglycan pentaglycine glycine transferase (the first glycine): EGX58_07435.
- Undecaprenyl-diphospho-N-acetylmuramoyl-(N-acetylglucosamine)-L-alanyl-D-isoglutaminyl-L-lysyl-(glycyl)-D-alanyl-D-alanine <=> Undecaprenyl-diphospho-N-acetylmuramoyl-(N-acetylglucosamine)-L-alanyl-D-isoglutaminyl-L-lysyl-(glycyl)3-D-alanyl-D-alanine. 2 Glycyl-tRNA(Gly) + Undecaprenyl-diphospho-N-acetylmuramoyl-(N-acetylglucosamine)-L-alanyl-D-isoglutaminyl-L-lysyl-(glycyl)-D-alanyl-D-alanine <=> 2 tRNA(Gly) + Undecaprenyl-diphospho-N-acetylmuramoyl-(N-acetylglucosamine)-L-alanyl-D-isoglutaminyl-L-lysyl-(glycyl)3-D-alanyl-D-alanine (R08777, EC 2.3.2.17). Catalysed by peptidoglycan pentaglycine glycine transferase (the second and third glycine): EGX58_10985.
- Undecaprenyl-diphospho-N-acetylmuramoyl-(N-acetylglucosamine)-L-alanyl-D-isoglutaminyl-L-lysyl-(glycyl)3-D-alanyl-D-alanine <=> Undecaprenyl-diphospho-N-acetylmuramoyl-(N-acetylglucosamine)-L-alanyl-D-isoglutaminyl-L-lysyl-(glycyl)5-D-alanyl-D-alanine. 2 Glycyl-tRNA(Gly) + Undecaprenyl-diphospho-N-acetylmuramoyl-(N-acetylglucosamine)-L-alanyl-D-isoglutaminyl-L-lysyl-(glycyl)3-D-alanyl-D-alanine <=> 2 tRNA(Gly) + Undecaprenyl-diphospho-N-acetylmuramoyl-(N-acetylglucosamine)-L-alanyl-D-isoglutaminyl-L-lysyl-(glycyl)5-D-alanyl-D-alanine (R08778, EC 2.3.2.18). Catalysed by peptidoglycan pentaglycine glycine transferase (the fourth and fifth glycine): EGX58_10980.
- XTP <=> Xanthosine 5'-phosphate. XTP + H2O <=> Xanthosine 5'-phosphate + Diphosphate (R02720, EC 3.6.1.66). Catalysed by XTP/dITP diphosphohydrolase: EGX58_00985.
- Pantetheine <=> Pantetheine 4'-phosphate. ATP + Pantetheine <=> ADP + Pantetheine 4'-phosphate (R02971, EC 2.7.1.33). Catalysed by type II pantothenate kinase: coaW.
- 3-Mercaptolactate <=> Mercaptopyruvate. 3-Mercaptolactate + NAD+ <=> Mercaptopyruvate + NADH + H+ (R03104, EC 1.1.1.27). Catalysed by L-lactate dehydrogenase: EGX58_06210.
- UDP-N-acetylmuramoyl-L-alanine <=> UDP-N-acetylmuramate. ATP + UDP-N-acetylmuramate + L-Alanine <=> ADP + Orthophosphate + UDP-N-acetylmuramoyl-L-alanine (R03193, EC 6.3.2.8). Catalysed by UDP-N-acetylmuramate--alanine ligase: EGX58_09400.
- O-Acetyl-L-homoserine <=> L-Cystathionine. O-Acetyl-L-homoserine + L-Cysteine <=> L-Cystathionine + Acetate (R03217, EC 2.5.1.48). Catalysed by cystathionine gamma-synthase: EGX58_04260.
- 4-Trimethylammoniobutanal <=> 4-Trimethylammoniobutanoate. 4-Trimethylammoniobutanal + NAD+ + H2O <=> 4-Trimethylammoniobutanoate + NADH + H+ (R03283, EC 1.2.1.3). Catalysed by aldehyde dehydrogenase (NAD+): EGX58_06300, EGX58_08015.
- 2',3'-Cyclic AMP <=> 3'-AMP. 2',3'-Cyclic AMP + H2O <=> 3'-AMP (R03537, EC 3.1.4.16). Catalysed by 2',3'-cyclic-nucleotide 2'-phosphodiesterase / 3'-nucleotidase: EGX58_05455; 2',3'-cyclic-nucleotide 2'-phosphodiesterase / 3'-nucleotidase / 5'-nucleotidase: EGX58_03505; 2',3'-cyclic-nucleotide 2'-phosphodiesterase: EGX58_00345.
- 3'-AMP <=> Adenosine. 3'-AMP + H2O <=> Adenosine + Orthophosphate (R01562, EC 3.1.3.6). Catalysed by 2',3'-cyclic-nucleotide 2'-phosphodiesterase / 3'-nucleotidase: EGX58_05455; 2',3'-cyclic-nucleotide 2'-phosphodiesterase / 3'-nucleotidase / 5'-nucleotidase: EGX58_03505.
- 2',3'-Cyclic UMP <=> 3'-UMP. 2',3'-Cyclic UMP + H2O <=> 3'-UMP (R03538, EC 3.1.4.16). Catalysed by 2',3'-cyclic-nucleotide 2'-phosphodiesterase / 3'-nucleotidase: EGX58_05455; 2',3'-cyclic-nucleotide 2'-phosphodiesterase / 3'-nucleotidase / 5'-nucleotidase: EGX58_03505; 2',3'-cyclic-nucleotide 2'-phosphodiesterase: EGX58_00345.
- 3'-UMP <=> Uridine. 3'-UMP + H2O <=> Uridine + Orthophosphate (R01877, EC 3.1.3.6). Catalysed by 2',3'-cyclic-nucleotide 2'-phosphodiesterase / 3'-nucleotidase: EGX58_05455; 2',3'-cyclic-nucleotide 2'-phosphodiesterase / 3'-nucleotidase / 5'-nucleotidase: EGX58_03505.
- Carbamate <=> Carbamoyl phosphate. ATP + Carbamate <=> ADP + Carbamoyl phosphate (R01395, EC 2.7.2.2, 6.3.5.5). Catalysed by carbamate kinase: arcC; carbamoyl-phosphate synthase large subunit: EGX58_00765; carbamoyl-phosphate synthase small subunit: EGX58_00770.
- L-Selenocysteine <=> L-Alanine + Hydrogen selenide. L-Selenocysteine + Reduced acceptor <=> Hydrogen selenide + L-Alanine + Acceptor (R03599, EC 4.4.1.16). Catalysed by cysteine desulfurase / selenocysteine lyase: EGX58_02220.
- Glutaminyl-tRNA <=> L-Glutamyl-tRNA(Gln). Glutaminyl-tRNA + L-Glutamate + Orthophosphate + ADP <=> L-Glutamyl-tRNA(Gln) + L-Glutamine + ATP + H2O (R03905, EC 6.3.5.7). Catalysed by aspartyl-tRNA(Asn)/glutamyl-tRNA(Gln) amidotransferase subunit A: gatA (EGX58_08630); aspartyl-tRNA(Asn)/glutamyl-tRNA(Gln) amidotransferase subunit B: gatB (EGX58_08635); aspartyl-tRNA(Asn)/glutamyl-tRNA(Gln) amidotransferase subunit C: gatC (EGX58_08625).
- L-Glutamyl-tRNA(Gln) <=> L-Glutamate. ATP + L-Glutamate + tRNA(Gln) <=> AMP + Diphosphate + L-Glutamyl-tRNA(Gln) (R03651, EC 6.1.1.24). Catalysed by nondiscriminating glutamyl-tRNA synthetase: EGX58_03645.
- 2',3'-Cyclic CMP <=> 3'-CMP. 2',3'-Cyclic CMP + H2O <=> 3'-CMP (R03929, EC 3.1.4.16). Catalysed by 2',3'-cyclic-nucleotide 2'-phosphodiesterase / 3'-nucleotidase: EGX58_05455; 2',3'-cyclic-nucleotide 2'-phosphodiesterase / 3'-nucleotidase / 5'-nucleotidase: EGX58_03505; 2',3'-cyclic-nucleotide 2'-phosphodiesterase: EGX58_00345.
- 3'-CMP <=> Cytidine. 3'-CMP + H2O <=> Cytidine + Orthophosphate (R02370, EC 3.1.3.6). Catalysed by 2',3'-cyclic-nucleotide 2'-phosphodiesterase / 3'-nucleotidase: EGX58_05455; 2',3'-cyclic-nucleotide 2'-phosphodiesterase / 3'-nucleotidase / 5'-nucleotidase: EGX58_03505.
- 5-Hydroxyindoleacetaldehyde <=> 5-Hydroxyindoleacetate. 5-Hydroxyindoleacetaldehyde + NAD+ + H2O <=> 5-Hydroxyindoleacetate + H+ + NADH (R04903, EC 1.2.1.3). Catalysed by aldehyde dehydrogenase (NAD+): EGX58_06300, EGX58_08015.
- L-Selenocysteine <=> L-Selenocystathionine. O-Phosphorylhomoserine + L-Selenocysteine <=> L-Selenocystathionine + Orthophosphate (R04944, EC 2.5.1.48). Catalysed by cystathionine gamma-synthase: EGX58_04260.
- L-Selenocystathionine <=> Selenohomocysteine. L-Selenocystathionine + H2O <=> Selenohomocysteine + Ammonia + Pyruvate (R04941, EC 4.4.1.13). Catalysed by cysteine-S-conjugate beta-lyase: EGX58_04265; cysteine-S-conjugate beta-lyase: EGX58_04995.
- Selenohomocysteine <=> L-Selenomethionine. Selenohomocysteine + 5-Methyltetrahydropteroyltri-L-glutamate <=> L-Selenomethionine + Tetrahydropteroyltri-L-glutamate (R09365, EC 2.1.1.13, 2.1.1.14). Catalysed by 5-methyltetrahydropteroyltriglutamate--homocysteine methyltransferase: metE; methionine synthase / methylenetetrahydrofolate reductase (NADH): EGX58_04270.
- L-Selenomethionine <=> Selenomethionyl-tRNA(Met). ATP + L-Selenomethionine + tRNA(Met) <=> AMP + Diphosphate + Selenomethionyl-tRNA(Met) (R04773, EC 6.1.1.10). Catalysed by methionyl-tRNA synthetase: metG (EGX58_03915).
- L-Selenocysteine <=> L-Selenocystathionine. O-Succinyl-L-homoserine + L-Selenocysteine <=> L-Selenocystathionine + Succinate (R04946, EC 2.5.1.48). Catalysed by cystathionine gamma-synthase: EGX58_04260.
- 2',3'-Cyclic GMP <=> Guanosine 3'-phosphate. 2',3'-Cyclic GMP + H2O <=> Guanosine 3'-phosphate (R05135, EC 3.1.4.16). Catalysed by 2',3'-cyclic-nucleotide 2'-phosphodiesterase / 3'-nucleotidase: EGX58_05455; 2',3'-cyclic-nucleotide 2'-phosphodiesterase / 3'-nucleotidase / 5'-nucleotidase: EGX58_03505; 2',3'-cyclic-nucleotide 2'-phosphodiesterase: EGX58_00345.
- Guanosine 3'-phosphate <=> Guanosine. Guanosine 3'-phosphate + H2O <=> Guanosine + Orthophosphate (R02148, EC 3.1.3.6). Catalysed by 2',3'-cyclic-nucleotide 2'-phosphodiesterase / 3'-nucleotidase: EGX58_05455; 2',3'-cyclic-nucleotide 2'-phosphodiesterase / 3'-nucleotidase / 5'-nucleotidase: EGX58_03505.
- trans-3-Chloroacrylic acid <=> trans-3-Chloroallyl aldehyde. trans-3-Chloroallyl aldehyde + H2O <=> trans-3-Chloroacrylic acid + 2 H+ (R05237, EC 1.2.1.3). Catalysed by aldehyde dehydrogenase (NAD+): EGX58_06300, EGX58_08015.
- trans-3-Chloroallyl aldehyde <=> trans-3-Chloro-2-propene-1-ol. trans-3-Chloro-2-propene-1-ol + NAD+ <=> trans-3-Chloroallyl aldehyde + NADH + H+ (R05233, EC 1.1.1.1). Catalysed by S-(hydroxymethyl)glutathione dehydrogenase / alcohol dehydrogenase: EGX58_04730.
- cis-3-Chloroacrylic acid <=> cis-3-Chloroallyl aldehyde. cis-3-Chloroallyl aldehyde + H2O <=> cis-3-Chloroacrylic acid + 2 H+ (R05238, EC 1.2.1.3). Catalysed by aldehyde dehydrogenase (NAD+): EGX58_06300, EGX58_08015.
- cis-3-Chloroallyl aldehyde <=> cis-3-Chloro-2-propene-1-ol. cis-3-Chloro-2-propene-1-ol + NAD+ <=> cis-3-Chloroallyl aldehyde + NADH + H+ (R05234, EC 1.1.1.1). Catalysed by S-(hydroxymethyl)glutathione dehydrogenase / alcohol dehydrogenase: EGX58_04730.
- Chloroacetic acid <=> Chloroacetaldehyde. Chloroacetaldehyde + NAD+ + H2O <=> Chloroacetic acid + NADH + H+ (R05286, EC 1.2.1.3). Catalysed by aldehyde dehydrogenase (NAD+): EGX58_06300, EGX58_08015.
- 4-Chlorocatechol <=> 5-Chloro-2-hydroxymuconic semialdehyde. 4-Chlorocatechol + Oxygen <=> 5-Chloro-2-hydroxymuconic semialdehyde (R05406, EC 1.13.11.2). Catalysed by catechol 2,3-dioxygenase: EGX58_00810, EGX58_06310.
- L-Allothreonine <=> Glycine. L-Allothreonine <=> Glycine + Acetaldehyde (R06171, EC 4.1.2.48). Catalysed by threonine aldolase: EGX58_00230.
- (R)-Lipoate <=> Lipoyl-AMP. ATP + (R)-Lipoate <=> Diphosphate + Lipoyl-AMP (R07770, EC 6.3.1.20). Catalysed by lipoate---protein ligase: EGX58_01760.
- Propan-2-ol <=> Acetone. Propan-2-ol + NAD+ <=> Acetone + NADH + H+ (R10703, EC 1.1.1.-). Catalysed by alcohol dehydrogenase: EGX58_06200.
- (S)-2-Aminobutanoate <=> 2-Oxobutanoate. (S)-2-Aminobutanoate + 2-Oxoglutarate <=> 2-Oxobutanoate + L-Glutamate (R10991, EC 2.6.1.42). Catalysed by branched-chain amino acid aminotransferase: EGX58_03495.
- (R)-Lipoate <=> Enzyme N6-(lipoyl)lysine. ATP + (R)-Lipoate + [Lipoyl-carrier protein]-L-lysine <=> Protein N6-(lipoyl)lysine + AMP + Diphosphate (R11143, EC 6.3.1.20). Catalysed by lipoate---protein ligase: EGX58_01760.
- Acyl-[acyl-carrier protein] <=> Acyl phosphate. Acyl-[acyl-carrier protein] + Orthophosphate <=> Acyl phosphate + Acyl-carrier protein (R12240, EC 2.3.1.274). Catalysed by phosphate acyltransferase: plsX (EGX58_00640).
- (R)-Lipoate <=> Lipoylprotein. ATP + (R)-Lipoate + Glycine cleavage system H <=> Lipoylprotein + AMP + Diphosphate (R12433, EC 6.3.1.20). Catalysed by lipoate---protein ligase: EGX58_01760.
- Dihydrolipoate <=> Dihydrolipoyl-AMP. ATP + Dihydrolipoate <=> Dihydrolipoyl-AMP + Diphosphate (R12434). Catalysed by lipoate---protein ligase: EGX58_01760.
- Acyl-[acyl-carrier protein] + Malonyl-[acyl-carrier protein] <=> 3-Oxoacyl-[acyl-carrier protein] + CO2 + Acyl-carrier protein (R02768, EC 2.3.1.179). Catalysed by 3-oxoacyl-[acyl-carrier-protein] synthase II: fabF.

Other genes on the map:
- atpB (EGX58_08080): F0F1 ATP synthase subunit A [K02108]
- EGX58_08090: F0F1 ATP synthase subunit B [K02109]
- EGX58_08085: ATP synthase subunit C [K02110]
- EGX58_08100: F0F1 ATP synthase subunit alpha [K02111; EC 7.1.2.2, 7.2.2.1]
- atpD (EGX58_08110): F0F1 ATP synthase subunit beta [K02112; EC 7.1.2.2, 7.2.2.1]
- EGX58_08095: F0F1 ATP synthase subunit delta [K02113]
- EGX58_08115: F0F1 ATP synthase subunit epsilon [K02114]
- EGX58_08105: F0F1 ATP synthase subunit gamma [K02115]
- nagB (EGX58_05240): glucosamine-6-phosphate deaminase [K02564; EC 3.5.99.6]
- EGX58_02115: NAD(P)/FAD-dependent oxidoreductase [K03885; EC 1.6.5.9]
- EGX58_08755: glycosyltransferase [K04478; EC 2.4.99.28]
- EGX58_10685: penicillin-binding protein [K05366; EC 2.4.99.28, 3.4.16.4]
- EGX58_05395: D-alanyl-D-alanine carboxypeptidase [K07258; EC 3.4.16.4]
- EGX58_04920: D-alanyl-D-alanine carboxypeptidase family protein [K07260; EC 3.4.17.14]
- EGX58_06070: aminotransferase class I/II-fold pyridoxal phosphate-dependent enzyme [K08969; EC 2.6.1.117]
- EGX58_09435: penicillin-binding protein [K12551; EC 2.4.99.28]
- EGX58_00880: penicillin-binding protein [K12552; EC 3.4.-.-]
- EGX58_10240: penicillin-binding protein 2 [K12553; EC 3.4.-.-]
- EGX58_01980: FAA hydrolase family protein [K29029; EC 5.3.2.2]

Modules complete in this genome:
- Valine/isoleucine biosynthesis, pyruvate => valine / 2-oxobutanoate => isoleucine (M00019)
- Cysteine biosynthesis, serine => cysteine (M00021)
- Shikimate pathway, phosphoenolpyruvate + erythrose-4P => chorismate (M00022)
- Tryptophan biosynthesis, chorismate => tryptophan (M00023)
- Riboflavin biosynthesis, plants and bacteria, GTP => riboflavin/FMN/FAD (M00125)
- Tetrahydrofolate biosynthesis, GTP => THF (M00126)
- C10-C20 isoprenoid biosynthesis, bacteria (M00364)
- De novo purine biosynthesis, PRPP + glutamine => IMP (M00048)
- Adenine ribonucleotide biosynthesis, IMP => ADP,ATP (M00049)
- Guanine ribonucleotide biosynthesis, IMP => GDP,GTP (M00050)
- Pyrimidine ribonucleotide biosynthesis, UMP => UDP/UTP,CDP/CTP (M00052)
- Deoxyribonucleotide biosynthesis, ADP/GDP/CDP/UDP => dATP/dGTP/dCTP/dUTP (M00053)
- beta-Oxidation, acyl-CoA synthesis (M00086)
- C1-unit interconversion, prokaryotes (M00140)
- Formaldehyde assimilation, ribulose monophosphate pathway (M00345)
- Citrate cycle, first carbon oxidation, oxaloacetate => 2-oxoglutarate (M00010)
- Citrate cycle, second carbon oxidation, 2-oxoglutarate => oxaloacetate (M00011)
- Glycolysis, core module involving three-carbon compounds (M00002)
- Gluconeogenesis, oxaloacetate => fructose-6P (M00003)
- Pentose phosphate pathway (Pentose phosphate cycle) (M00004)
- PRPP biosynthesis, ribose-5P => PRPP (M00005)
- Pentose phosphate pathway, oxidative phase, glucose-6P => ribulose-5P (M00006)
- Glycolysis (Embden-Meyerhof pathway), glucose => pyruvate (M00001)
- Menaquinone biosynthesis, chorismate (+ polyprenyl-PP) => menaquinol (M00116)
- Pantothenate biosynthesis, valine/L-aspartate => pantothenate (M00119)
- Pentose phosphate pathway, non-oxidative phase, fructose-6P => ribose-5P (M00007)
- Citrate cycle (TCA cycle, Krebs cycle) (M00009)
- Methionine biosynthesis, aspartate => homoserine => methionine (M00017)
- Coenzyme A biosynthesis, pantothenate => CoA (M00120)
- Assimilatory sulfate reduction, sulfate => H2S (M00176)
- UDP-Glc biosynthesis, Glc => UDP-Glc (M00549)
- Betaine biosynthesis, choline => betaine (M00555)
- Glycine cleavage system (M00621)
- Cytochrome aa3-600 menaquinol oxidase (M00416)
- Isoleucine biosynthesis, threonine => 2-oxobutanoate => isoleucine (M00570)
- F-type ATPase, prokaryotes and chloroplasts (M00157)
- Phosphate acetyltransferase-acetate kinase pathway, acetyl-CoA => acetate (M00579)
- Pentose phosphate pathway, archaea, fructose-6P => ribose-5P (M00580)
- Leucine biosynthesis, 2-oxoisovalerate => 2-oxoisocaproate (M00432)
- Fatty acid biosynthesis, initiation (M00082)
- Fatty acid biosynthesis, elongation (M00083)
- Pyruvate oxidation, pyruvate => acetyl-CoA (M00307)
- Arginine biosynthesis, ornithine => arginine (M00844)
- Staphyloferrin A biosynthesis, L-ornithine => staphyloferrin A (M00876)
- Lipoic acid biosynthesis, animals and bacteria, octanoyl-ACP => dihydrolipoyl-H => dihydrolipoyl-E2 (M00883)
- Molybdenum cofactor biosynthesis, GTP => molybdenum cofactor (M00880)
- Proline degradation, proline => glutamate (M00970)
- Proline metabolism (M00972)
- Heme biosynthesis, bacteria, glutamyl-tRNA => coproporphyrin III => heme (M00926)
- UDP-GlcNAc biosynthesis, prokaryotes, Fru-6P => UDP-GlcNAc (M00909)
- Pyridoxal phosphate biosynthesis, R5P + glyceraldehyde-3P + glutamine => pyridoxal-P (M00916)
- Thiamine salvage pathway, HMP/HET => TMP (M00899)
- UDP-MurNAc biosynthesis, Fru-6P => UDP-MurNAc (M00995)
- PreQ1 biosynthesis, GTP => 7-Aminomethyl-7-deazaguanine (M00988)
- Staphyloxanthin biosynthesis, bacteria, farnesyl-PP => staphyloxanthin (M01038)

Related pathways:
- Glycolysis / Gluconeogenesis; Citrate cycle (TCA cycle); Pentose phosphate pathway; Pentose and glucuronate interconversions; Fructose and mannose metabolism; Galactose metabolism; Ascorbate and aldarate metabolism; Fatty acid biosynthesis; Fatty acid degradation; Ubiquinone and other terpenoid-quinone biosynthesis; Oxidative phosphorylation; Arginine biosynthesis; Purine metabolism; Pyrimidine metabolism; Alanine, aspartate and glutamate metabolism; Glycine, serine and threonine metabolism; Monobactam biosynthesis; Cysteine and methionine metabolism; Valine, leucine and isoleucine degradation; Valine, leucine and isoleucine biosynthesis; Lysine biosynthesis; Lysine degradation; Arginine and proline metabolism; Histidine metabolism; Tyrosine metabolism; Phenylalanine metabolism; Benzoate degradation; Tryptophan metabolism; Phenylalanine, tyrosine and tryptophan biosynthesis; Novobiocin biosynthesis; beta-Alanine metabolism; Taurine and hypotaurine metabolism; Selenocompound metabolism; Cyanoamino acid metabolism; D-Amino acid metabolism; Glutathione metabolism; Starch and sucrose metabolism; Amino sugar and nucleotide sugar metabolism; Streptomycin biosynthesis; O-Antigen nucleotide sugar biosynthesis; O-Antigen repeat unit biosynthesis; Exopolysaccharide biosynthesis; Peptidoglycan biosynthesis; Teichoic acid biosynthesis; Glycerolipid metabolism; Inositol phosphate metabolism; Glycerophospholipid metabolism; Pyruvate metabolism; Dioxin degradation; Xylene degradation; Chloroalkane and chloroalkene degradation; Naphthalene degradation; Glyoxylate and dicarboxylate metabolism; Propanoate metabolism; Butanoate metabolism; C5-Branched dibasic acid metabolism; One carbon pool by folate; Methane metabolism; Carbon fixation by Calvin cycle; Other carbon fixation pathways; Thiamine metabolism; Riboflavin metabolism; Vitamin B6 metabolism; Nicotinate and nicotinamide metabolism; Pantothenate and CoA biosynthesis; Biotin metabolism; Lipoic acid metabolism; Folate biosynthesis; Porphyrin metabolism; Terpenoid backbone biosynthesis; Carotenoid biosynthesis; Nitrogen metabolism; Sulfur metabolism; Biosynthesis of various other secondary metabolites; Biosynthesis of various plant secondary metabolites
